Fatty acid biosynthesis in an organism or community that the file does not name
Subsystem of HOT1A3_Union_nogap_model_SEED_model (wosnat/HOT1A3-model), a genome-scale metabolic model of an organism or community that the file does not name. It holds 40 reactions and 29 genes.
The model file names no subsystems; reactions are grouped by the subsystem or pathway that their identifiers have in BiGG, VMH, KEGG or MetaCyc, so a group may be only a fragment of its pathway.

1. (3R)-3-Hydroxybutanoyl-[acyl-carrier-protein] hydro-lyase, EC 2.3.1.85, 2.3.1.86, 4.2.1.58
   (R)-3-Hydroxyoctanoyl-[acyl-carrier protein] ⇌ H2O + (2E)-Octenoyl-[acp]  (cytosol_0)
   Genes: ACZ81_RS10285 or ACZ81_RS04880

2. Octanoyl acyl carrier protein malonyl CoA C acyltransferasedecarboxylating oxoacyl and enoyl reducing, EC 1.3.1.9, 2.3.1.86
   NADH + H+ + (2E)-Octenoyl-[acp] → NAD + Octanoyl-ACP  (cytosol_0)
   Genes: ACZ81_RS16715

3. fatty-acyl-ACP hydrolase, EC 3.1.2.-, 3.1.2.14
   H2O + Octanoyl-ACP → H+ + octanoate + ACP  (cytosol_0)
   Genes: ACZ81_RS16350

4. Acyl carrier protein acetyltransferase
   CoA + H+ + hexadecanoyl-acp ⇌ Palmitoyl-CoA + ACP  (cytosol_0)
   Genes: ACZ81_RS08560

5. Malonyl CoA acyl carrier protein S malonyltransferase, EC 2.3.1.39, 2.3.1.85, 2.3.1.86
   H+ + Malonyl-CoA + ACP ⇌ CoA + Malonyl-acyl-carrierprotein-  (cytosol_0)
   Genes: ACZ81_RS08560 or ACZ81_RS08570

6. butyryl acyl carrier protein malonyl acyl carrier protein C acyltransferase decarboxylating, EC 2.3.1.179, 2.3.1.180, 2.3.1.41
   Butyryl-ACP + Malonyl-acyl-carrierprotein- → CO2 + 3-Oxohexanoyl-[acp] + ACP  (cytosol_0)
   Genes: ACZ81_RS05115 or ACZ81_RS08555 or ACZ81_RS08575 or ACZ81_RS12335

7. (3R)-3-Hydroxyhexanoyl-[acyl-carrier-protein]:NADP+ oxidoreductase, EC 1.1.1.100, 2.3.1.85, 2.3.1.86
   NADP + D-3-Hydroxyhexanoyl-[acp] ⇌ NADPH + 3-Oxohexanoyl-[acp]  (cytosol_0)
   Genes: ACZ81_RS07930 or ACZ81_RS12200 or ACZ81_RS05950 or ACZ81_RS08565

8. acetyl-CoA:[acyl-carrier-protein] S-acetyltransferase, EC 2.3.1.179, 2.3.1.180, 2.3.1.38
   Acetyl-CoA + ACP ⇌ CoA + Acetyl-ACP  (cytosol_0)
   Genes: ACZ81_RS08555 or ACZ81_RS05115 or ACZ81_RS08570 or ACZ81_RS08575

9. Acyl acyl carrier protein malonyl acyl carrier protein C acyltransferase decarboxylating, EC 2.3.1.179, 2.3.1.180, 2.3.1.41
   Malonyl-acyl-carrierprotein- + Acetyl-ACP → CO2 + Acetoacetyl-ACP + ACP  (cytosol_0)
   Genes: ACZ81_RS08555 or ACZ81_RS05115 or ACZ81_RS12335 or ACZ81_RS08575

10. (3R)-3-Hydroxybutanoyl-[acyl-carrier protein]:NADP+ oxidoreductase, EC 1.1.1.100, 2.3.1.85, 2.3.1.86
   NADP + (R)-3-Hydroxybutanoyl-[acyl-carrier protein] ⇌ NADPH + Acetoacetyl-ACP  (cytosol_0)
   Genes: ACZ81_RS07930 or ACZ81_RS08565 or ACZ81_RS05950 or ACZ81_RS12200

11. hexanoyl acyl carrier protein malonyl acyl carrier protein C acyltransferase decarboxylating, EC 2.3.1.179, 2.3.1.180, 2.3.1.41
   H+ + Hexanoyl-ACP + Malonyl-acyl-carrierprotein- → CO2 + 3-oxooctanoyl-acp + ACP  (cytosol_0)
   Genes: ACZ81_RS08575 or ACZ81_RS12335 or ACZ81_RS05115 or ACZ81_RS08555

12. (3R)-3-Hydroxyoctanoyl-[acyl-carrier-protein]:NADP+ oxidoreductase, EC 1.1.1.100, 2.3.1.85, 2.3.1.86
   NADP + (R)-3-Hydroxyoctanoyl-[acyl-carrier protein] ⇌ NADPH + H+ + 3-oxooctanoyl-acp  (cytosol_0)
   Genes: ACZ81_RS12200 or ACZ81_RS05950 or ACZ81_RS08565 or ACZ81_RS07930

13. FabH, EC 2.3.1.180
   Acetyl-CoA + Malonyl-acyl-carrierprotein- → CoA + CO2 + Acetoacetyl-ACP  (cytosol_0)
   Genes: ACZ81_RS08555 or ACZ81_RS05115

14. Decanoyl acyl carrier protein malonyl acyl carrier protein C acyltransferase decarboxylating, EC 2.3.1.179, 2.3.1.180, 2.3.1.41
   Decanoyl-ACP + Malonyl-acyl-carrierprotein- → CO2 + 3-oxododecanoyl-acp + ACP  (cytosol_0)
   Genes: ACZ81_RS05115 or ACZ81_RS08555 or ACZ81_RS08575 or ACZ81_RS12335

15. (3R)-3-Hydroxydodecanoyl-[acyl-carrier-protein]:NADP+ oxidoreductase, EC 1.1.1.100, 2.3.1.85, 2.3.1.86
   NADP + D-3-Hydroxydodecanoyl-[acp] ⇌ NADPH + 3-oxododecanoyl-acp  (cytosol_0)
   Genes: ACZ81_RS07930 or ACZ81_RS12200 or ACZ81_RS05950 or ACZ81_RS08565

16. dodecanoyl acyl carrier protein malonyl acyl carrier protein C acyltransferase decarboxylating, EC 2.3.1.179, 2.3.1.180, 2.3.1.41
   Dodecanoyl-ACP + Malonyl-acyl-carrierprotein- → CO2 + 3-oxotetradecanoyl-acp + ACP  (cytosol_0)
   Genes: ACZ81_RS05115 or ACZ81_RS08555 or ACZ81_RS08575 or ACZ81_RS12335

17. 3R 3 Hydroxytetradecanoyl acyl carrier protein NADP plus oxidoreductase, EC 1.1.1.100, 2.3.1.85, 2.3.1.86
   NADP + HMA ⇌ NADPH + 3-oxotetradecanoyl-acp  (cytosol_0)
   Genes: ACZ81_RS07930 or ACZ81_RS08565 or ACZ81_RS12200 or ACZ81_RS05950

18. Tetradecanoyl acyl carrier protein malonyl acyl carrier protein C acyltransferase decarboxylating, EC 2.3.1.179, 2.3.1.180, 2.3.1.41
   Myristoyl-ACP + Malonyl-acyl-carrierprotein- → CO2 + 3-oxohexadecanoyl-acp + ACP  (cytosol_0)
   Genes: ACZ81_RS08575 or ACZ81_RS12335 or ACZ81_RS05115 or ACZ81_RS08555

19. (3R)-3-Hydroxypalmitoyl-[acyl-carrier-protein]:NADP+ oxidoreductase, EC 1.1.1.100, 2.3.1.85, 2.3.1.86
   NADP + R-3-hydroxypalmitoyl-acyl-carrierprotein- ⇌ NADPH + 3-oxohexadecanoyl-acp  (cytosol_0)
   Genes: ACZ81_RS12200 or ACZ81_RS05950 or ACZ81_RS08565 or ACZ81_RS07930

20. Octanoyl acyl carrier protein malonyl acyl carrier protein C acyltransferase decarboxylating, EC 2.3.1.179, 2.3.1.180, 2.3.1.41
   Octanoyl-ACP + Malonyl-acyl-carrierprotein- → CO2 + 3-oxodecanoyl-acp + ACP  (cytosol_0)
   Genes: ACZ81_RS08575 or ACZ81_RS12335 or ACZ81_RS05115 or ACZ81_RS08555

21. (3R)-3-Hydroxydecanoyl-[acyl-carrier-protein]:NADP+ oxidoreductase, EC 1.1.1.100, 2.3.1.85, 2.3.1.86
   NADP + (R)-3-Hydroxydecanoyl-[acyl-carrier protein] ⇌ NADPH + H+ + 3-oxodecanoyl-acp  (cytosol_0)
   Genes: ACZ81_RS05950 or ACZ81_RS12200 or ACZ81_RS08565 or ACZ81_RS07930

22. 3oxoacyl-acp reductase (c18:0), EC 1.1.1.100
   NADPH + H+ + 3-Oxostearoyl-[acp] ⇌ NADP + 3-Hydroxystearoyl-[acp]  (cytosol_0)
   Genes: ACZ81_RS07930 or ACZ81_RS05950 or ACZ81_RS12200 or ACZ81_RS08565

23. 3hydroxyacyl-acp dehydratase (c18:0), EC 4.2.1.-
   3-Hydroxystearoyl-[acp] ⇌ H2O + (2E)-Octadecenoyl-[acp]  (cytosol_0)
   Genes: ACZ81_RS00075 or ACZ81_RS04880

24. rxn07579, EC 1.3.1.-, 1.3.1.9
   NADH + H+ + (2E)-Octadecenoyl-[acp] ⇌ NAD + Stearoyl-[acyl-carrier protein]  (cytosol_0)
   Genes: ACZ81_RS16325 or ACZ81_RS19190 or ACZ81_RS16715 or ACZ81_RS06825

25. (3R)-3-Hydroxybutanoyl-[acyl-carrier-protein] hydro-lyase, EC 4.2.1.58
   (R)-3-Hydroxybutanoyl-[acyl-carrier protein] ⇌ H2O + But-2-enoyl-[acyl-carrier protein]  (cytosol_0)
   Genes: ACZ81_RS04880 or ACZ81_RS10285

26. Butyryl acyl carrier protein malonyl CoA C acyltransferasedecarboxylating oxoacyl and enoyl reducing, EC 1.3.1.9, 2.3.1.86
   NADH + 2 H+ + But-2-enoyl-[acyl-carrier protein] → NAD + Butyryl-ACP  (cytosol_0)
   Genes: ACZ81_RS16715

27. (3R)-3-Hydroxypalmitoyl-[acyl-carrier-protein] hydro-lyase, EC 2.3.1.85, 2.3.1.86, 4.2.1.59
   HMA ⇌ H2O + (2E)-Tetradecenoyl-[acp]  (cytosol_0)
   Genes: ACZ81_RS04880 or ACZ81_RS10285

28. Tetradecanoyl acyl carrier protein malonyl CoA C acyltransferasedecarboxylating oxoacyl and enoyl reducing, EC 1.3.1.9, 2.3.1.86
   NADH + 2 H+ + (2E)-Tetradecenoyl-[acp] → NAD + Myristoyl-ACP  (cytosol_0)
   Genes: ACZ81_RS16715

29. (3R)-3-Hydroxybutanoyl-[acyl-carrier-protein] hydro-lyase, EC 2.3.1.85, 2.3.1.86, 4.2.1.58
   D-3-Hydroxyhexanoyl-[acp] ⇌ H2O + (2E)-Hexenoyl-[acp]  (cytosol_0)
   Genes: ACZ81_RS10285 or ACZ81_RS04880

30. Hexanoyl acyl carrier protein malonyl CoA C acyltransferasedecarboxylating oxoacyl and enoyl reducing, EC 1.3.1.9, 2.3.1.86
   NADH + H+ + (2E)-Hexenoyl-[acp] → NAD + Hexanoyl-ACP  (cytosol_0)
   Genes: ACZ81_RS16715

31. Palmitate:CoA ligase (AMP-forming), EC 6.2.1.3
   ATP + CoA + Palmitate → PPi + AMP + H+ + Palmitoyl-CoA  (cytosol_0)
   Genes: ACZ81_RS16200 or ACZ81_RS03410 or ACZ81_RS12595 or ACZ81_RS03600 or ACZ81_RS12340 or ACZ81_RS11530

32. (3R)-3-Hydroxybutanoyl-[acyl-carrier-protein] hydro-lyase, EC 2.3.1.85, 2.3.1.86, 4.2.1.58
   D-3-Hydroxydodecanoyl-[acp] ⇌ H2O + (2E)-Dodecenoyl-[acp]  (cytosol_0)
   Genes: ACZ81_RS10285 or ACZ81_RS04880

33. Dodecanoyl acyl carrier protein malonyl CoA C acyltransferasedecarboxylating oxoacyl and enoyl reducing, EC 1.3.1.9, 2.3.1.86
   NADH + 2 H+ + (2E)-Dodecenoyl-[acp] → NAD + Dodecanoyl-ACP  (cytosol_0)
   Genes: ACZ81_RS16715

34. Acetyl-CoA:carbon-dioxide ligase (ADP-forming), EC 6.4.1.2
   ATP + Acetyl-CoA + H2CO3 → ADP + Phosphate + H+ + Malonyl-CoA  (cytosol_0)
   Genes: ACZ81_RS12285 or ACZ81_RS19115 or ACZ81_RS19120 or ACZ81_RS04905

35. (3R)-3-Hydroxypalmitoyl-[acyl-carrier-protein] hydro-lyase, EC 2.3.1.85, 2.3.1.86, 4.2.1.61
   R-3-hydroxypalmitoyl-acyl-carrierprotein- ⇌ H2O + (2E)-Hexadecenoyl-[acp]  (cytosol_0)
   Genes: ACZ81_RS10285 or ACZ81_RS04880

36. Hexadecanoyl acyl carrier protein malonyl CoA C acyltransferasedecarboxylating oxoacyl and enoyl reducing, EC 1.3.1.9, 2.3.1.86
   NADH + H+ + (2E)-Hexadecenoyl-[acp] → NAD + hexadecanoyl-acp  (cytosol_0)
   Genes: ACZ81_RS16715

37. (3R)-3-Hydroxybutanoyl-[acyl-carrier-protein] hydro-lyase, EC 2.3.1.85, 2.3.1.86, 4.2.1.58
   (R)-3-Hydroxydecanoyl-[acyl-carrier protein] ⇌ H2O + H+ + (2E)-Decenoyl-[acp]  (cytosol_0)
   Genes: ACZ81_RS10285 or ACZ81_RS04880

38. Decanoyl acyl carrier protein malonyl CoA C acyltransferasedecarboxylating oxoacyl and enoyl reducing, EC 1.3.1.9, 2.3.1.86
   NADH + 2 H+ + (2E)-Decenoyl-[acp] → NAD + Decanoyl-ACP  (cytosol_0)
   Genes: ACZ81_RS16715

39. fatty-acyl-ACP hydrolase, EC 3.1.2.-, 3.1.2.14
   H2O + Decanoyl-ACP → H+ + Decanoate + ACP  (cytosol_0)
   Genes: ACZ81_RS12250 or ACZ81_RS16350

40. decenoyl-[acyl-carrier-protein] delta2-trans-delta3-cis-isomerase, EC 5.3.3.14
   (2E)-Decenoyl-[acp] ⇌ cis-3-Decenoyl-[acyl-carrier protein]  (cytosol_0)
   Genes: ACZ81_RS10285

Genes: ACZ81_RS10285, ACZ81_RS04880, ACZ81_RS05115, ACZ81_RS08555, ACZ81_RS08575, ACZ81_RS12335, ACZ81_RS07930, ACZ81_RS05950, ACZ81_RS12200, ACZ81_RS08565, ACZ81_RS16715, ACZ81_RS08560, ACZ81_RS00075, ACZ81_RS08570, ACZ81_RS16325, ACZ81_RS19190, ACZ81_RS06825, ACZ81_RS16350, ACZ81_RS16200, ACZ81_RS03410, ACZ81_RS12595, ACZ81_RS03600, ACZ81_RS12340, ACZ81_RS11530, ACZ81_RS12285, ACZ81_RS19115, ACZ81_RS19120, ACZ81_RS04905, ACZ81_RS12250